ecoli_k12-draft (kshitijtandon/fisabio-gapseq-workshop): acetate conversion to acetyl-CoA
Organism: an organism or community that the file does not name
3 reactions and 2 genes.

1. Acetate:CoA ligase (AMP-forming) (rxn00175_c0), EC 6.2.1.1
   ATP + CoA + Acetate → PPi + H+ + AMP + Acetyl-CoA  (cytosol)
   Genes: NP_414869.1 or NP_418493.1

2. ATP:acetate adenylyltransferase (rxn00226_c0), EC 6.2.1.1
   ATP + Acetate → PPi + Acetyl adenylate  (cytosol)
   Genes: NP_414869.1 or NP_418493.1

3. acetyl adenylate:CoA acetyltransferase (rxn00176_c0), EC 6.2.1.1
   CoA + Acetyl adenylate → H+ + AMP + Acetyl-CoA  (cytosol)
   Genes: NP_414869.1 or NP_418493.1

Genes: NP_414869.1, NP_418493.1